214851.71 (emmamglass/ProbioticsAndWomensHealth): Tryptophan metabolism
Organism: Subdoligranulum variabile
4 reactions and 4 genes.
The model file names no subsystems; reactions are grouped by the subsystem or pathway that their identifiers have in BiGG, VMH, KEGG or MetaCyc, so a group may be only a fragment of its pathway.
Identifiers like vei:Veis_0353 are KEGG genes, often of other species, which seem to stand in for this genome's matching genes.

1. Indole Acetamide Hydrolase, EC 3.5.1.4
   Indole-3-acetamide + H2O -> Indoleacetate + NH3  (cytosol)
   Genes: vei:Veis_0353 or lagg:B0E33_10030

2. Indole-3-acetaldehyde:NAD+ oxidoreductase, EC 1.2.1.3
   Indoleacetaldehyde + H2O + NAD <-> NADH + 2 H+ + Indoleacetate  (cytosol)
   Genes: cct:CC1_31970

3. 2-Aminomuconate Aminohydrolase, EC 3.5.99.5
   o-Aminomuconate + H2O -> 4-Oxalocrotonate + NH3  (cytosol)
   Genes: sufl:FIL70_14010

4. 5-Hydroxyindoleacetaldehyde:NAD+ oxidoreductase, EC 1.2.1.3
   5-Hydroxyindoleacetaldehyde + H2O + NAD <-> 5-Hydroxyindoleacetate + NADH + 2 H+  (cytosol)
   Genes: cct:CC1_31970

Genes: vei:Veis_0353, lagg:B0E33_10030, sufl:FIL70_14010, cct:CC1_31970